Cardiolipin Biosynthesis CL(18:1(9Z)/22:5(7Z,10Z,13Z,16Z,19Z)/18:2(9Z,12Z)/20:4(5Z,8Z,11Z,14Z)) (SMP0216149)

Organism: Homo sapiens
Category: Metabolite Pathway / Metabolic

Description:
Cardiolipin (CL) is an important component of the inner mitochondrial membrane where it constitutes about 20% of the total lipid composition. It is essential for the optimal function of numerous enzymes that are involved in mitochondrial energy metabolism (Wikipedia). Cardiolipin biosynthesis occurs mainly in the mitochondria, but there also exists an alternative synthesis route for CDP-diacylglycerol that takes place in the endoplasmic reticulum. This second route may supplement this pathway. All membrane-localized enzymes are coloured dark green in the image. First, dihydroxyacetone phosphate (or glycerone phosphate) from glycolysis is used by the cytosolic enzyme glycerol-3-phosphate dehydrogenase [NAD(+)] to synthesize sn-glycerol 3-phosphate. Second, the mitochondrial outer membrane enzyme glycerol-3-phosphate acyltransferase esterifies an acyl-group to the sn-1 position of sn-glycerol 3-phosphate to form 1-acyl-sn-glycerol 3-phosphate (lysophosphatidic acid or LPA). Third, the enzyme 1-acyl-sn-glycerol-3-phosphate acyltransferase converts LPA into phosphatidic acid (PA or 1,2-diacyl-sn-glycerol 3-phosphate) by esterifying an acyl-group to the sn-2 position of the glycerol backbone. PA is then transferred to the inner mitochondrial membrane to continue cardiolipin synthesis. Fourth, magnesium-dependent phosphatidate cytidylyltransferase catalyzes the conversion of PA into CDP-diacylglycerol. Fifth, CDP-diacylglycerol--glycerol-3-phosphate 3-phosphatidyltransferase synthesizes phosphatidylglycerophosphate (PGP). Sixth, phosphatidylglycerophosphatase and protein-tyrosine phosphatase dephosphorylates PGP to form phosphatidylglycerol (PG). Last, cardiolipin synthase catalyzes the synthesis of cardiolipin by transferring a phosphatidyl group from a second CDP-diacylglycerol to PG. It requires a divalent metal cation cofactor.

Proteins:
Glycerol-3-phosphate dehydrogenase [NAD(+)], cytoplasmic (GPD1, P21695); 1-Acyl-sn-glycerol-3-phosphate acyltransferase epsilon (AGPAT5, Q9NUQ2); Phosphatidate cytidylyltransferase 2 (CDS2, O95674); CDP-diacylglycerol--glycerol-3-phosphate 3-phosphatidyltransferase, mitochondrial (PGS1, Q32NB8); Phosphatidylglycerophosphatase and protein-tyrosine phosphatase 1 (PTPMT1, Q8WUK0); Cardiolipin synthase (CRLS1, Q9UJA2); Glycerol-3-phosphate acyltransferase

Genes in the diagram:
GPAM

Metabolites:
CDP-DG(18:1(9Z)/22:5(7Z,10Z,13Z,16Z,19Z)); CDP-DG(18:2(9Z,12Z)/20:4(5Z,8Z,11Z,14Z)); Clupanodonoyl-CoA; Coenzyme A; Cytidine monophosphate; Cytidine triphosphate; Dihydroxyacetone phosphate; Glycerol 3-phosphate; Hydrogen Ion; LysoPA(18:1(9Z)/0:0); NAD; NADH; Oleoyl-CoA; PA(18:1(9Z)/22:5(7Z,10Z,13Z,16Z,19Z)); PG(16:0/16:0); PGP(18:1(9Z)/22:5(7Z,10Z,13Z,16Z,19Z)); Phosphate; Pyrophosphate; Water

Reactions among these elements:
1. Dihydroxyacetone phosphate + NADH => Glycerol 3-phosphate + NAD; catalyst: Glycerol-3-phosphate dehydrogenase [NAD(+)], cytoplasmic (GPD1)
2. Oleoyl-CoA + Glycerol 3-phosphate => Coenzyme A + LysoPA(18:1(9Z)/0:0); catalyst: Glycerol-3-phosphate acyltransferase (GPAM), glycerol-3-phosphate acyltransferase
3. LysoPA(18:1(9Z)/0:0) + Clupanodonoyl-CoA => PA(18:1(9Z)/22:5(7Z,10Z,13Z,16Z,19Z)) + Coenzyme A; catalyst: 1-Acyl-sn-glycerol-3-phosphate acyltransferase epsilon (AGPAT5)
4. Cytidine triphosphate + PA(18:1(9Z)/22:5(7Z,10Z,13Z,16Z,19Z)) => Pyrophosphate + CDP-DG(18:1(9Z)/22:5(7Z,10Z,13Z,16Z,19Z)); catalyst: Phosphatidate cytidylyltransferase 2 (CDS2)
5. CDP-DG(18:1(9Z)/22:5(7Z,10Z,13Z,16Z,19Z)) + Glycerol 3-phosphate => PGP(18:1(9Z)/22:5(7Z,10Z,13Z,16Z,19Z)) + Cytidine monophosphate; catalyst: CDP-diacylglycerol--glycerol-3-phosphate 3-phosphatidyltransferase, mitochondrial (PGS1)

References:
PMID 16678169, PMID 21173190, PMID 22409430, PMID 16460752, PMID 24549054, PMID 7772607, PMID 14702039, PMID 17974005